Vitamin B2 metabolism in an organism or community that the file does not name
Subsystem of Mycoplasmoidaceae_MAG_01_testmultiplegenomes (TheMEMOLab/SalmonMicrobialGenomeAtlas_SMGA), a genome-scale metabolic model of an organism or community that the file does not name. It holds 3 reactions and 2 genes.

- ATP + GTP -> AMP + Guanosine 3-diphosphate 5-triphosphate + proton in the cytosol. GTP diphosphokinase (EC 2.7.6.5), encoded by Mycoplasmoidaceae_MAG_01__testmultiplegenomes.RAST.CDS.650.
- ATP + Riboflavin -> ADP + FMN + proton in the cytosol. Riboflavin Kinase (EC 2.7.1.26), encoded by Mycoplasmoidaceae_MAG_01__testmultiplegenomes.RAST.CDS.801.
- ATP + FMN + proton -> Flavin adenine dinucleotide oxidized + Diphosphate in the cytosol. FMN Adenylyltransferase (EC 2.7.7.2), encoded by Mycoplasmoidaceae_MAG_01__testmultiplegenomes.RAST.CDS.801.